Phenylalanine metabolism in Escherichia coli DEC11E
Subsystem of AGORA2 Escherichia coli DEC11E, a genome-scale metabolic model of Escherichia coli DEC11E, version 2.01. It holds 32 reactions and 36 genes.

1. 3-hydroxycinnamate hydroxylase, EC 1.14.13.-
   3-hydroxycinnamic acid + H+ + NADH + O2 => 2,3-dihydroxicinnamic acid + H2O + NAD+  (cytosol)
   Genes: BD12_RS21630
   MetaNetX MNXR156

2. 2,3-dihydroxycinnamate 1,2-dioxygenase, EC 1.13.11.16
   2,3-dihydroxicinnamic acid + O2 => H+ + 2-hydroxy-6-ketononatrienedioate  (cytosol)
   Genes: BD12_RS21625
   MetaNetX MNXR1547

3. 2-hydroxy-6-ketononotrienedioate hydrolase, EC 3.7.1.14
   H2O + 2-hydroxy-6-ketononatrienedioate => Fumarate + H+ + 2-Oxopent-4-enoate  (cytosol)
   Genes: BD12_RS21620
   MetaNetX MNXR79300

4. 2-oxopent-4-enoate hydratase, EC 4.2.1.80
   H2O + 2-Oxopent-4-enoate => 4-Hydroxy-2-oxopentanoate  (cytosol)
   Genes: BD12_RS21615 or WP_000160720.1
   MetaNetX MNXR69594

5. 3-(3-hydroxy-phenyl)propionate hydroxylase, EC 1.14.13.-
   3-(3-hydroxy-phenyl)propionate + H+ + NADH + O2 => 3-(2,3-Dihydroxyphenyl)propanoate + H2O + NAD+  (cytosol)
   Genes: BD12_RS21630
   MetaNetX MNXR162

6. 2,3-dihydroxypheylpropionate 1,2-dioxygenase, EC 1.13.11.16
   3-(2,3-Dihydroxyphenyl)propanoate + O2 => H+ + 2-Hydroxy-6-oxonona-2,4-diene-1,9-dioate  (cytosol)
   Genes: BD12_RS21625
   MetaNetX MNXR75896

7. 2-hydroxy-6-ketonona-2,4-dienedioic acid hydrolase, EC 3.7.1.-
   H2O + 2-Hydroxy-6-oxonona-2,4-diene-1,9-dioate => H+ + 2-Oxopent-4-enoate + Succinate  (cytosol)
   Genes: BD12_RS21620
   MetaNetX MNXR71753

8. Cinnamate dioxygenase, EC 1.14.12.19, 1.14.12.-
   trans-Cinnamate + H+ + NADH + O2 => cis-3-(3-carboxyethenyl)-3,5-cyclohexadiene-1,2-diol + NAD+  (cytosol)
   Genes: BD12_RS10355 or BD12_RS10350
   MetaNetX MNXR1169

9. 2,3-dihydroxycinnamate dehydrogenase, EC 1.3.1.87
   cis-3-(3-carboxyethenyl)-3,5-cyclohexadiene-1,2-diol + NAD+ => 2,3-dihydroxicinnamic acid + H+ + NADH  (cytosol)
   Genes: BD12_RS10340
   MetaNetX MNXR1546

10. 3-deoxy-D-arabino-heptulosonate 7-phosphate synthetase, EC 4.1.2.15
   D-Erythrose 4-phosphate + H2O + Phosphoenolpyruvate => 2-Dehydro-3-deoxy-D-arabino-heptonate 7-phosphate + phosphate  (cytosol)
   Genes: (BD12_RS09845 or BD12_RS19545 or BD12_RS14975) and unknown genes
   MetaNetX MNXR1486

11. 3-dehydroquinate synthase, EC 4.2.3.4
   2-Dehydro-3-deoxy-D-arabino-heptonate 7-phosphate => 3-Dehydroquinate + phosphate  (cytosol)
   Genes: WP_000439850.1 or BD12_RS05770
   MetaNetX MNXR1594

12. 3-dehydroquinate dehydratase, irreversible, EC 4.2.1.10
   3-Dehydroquinate => 3-Dehydroshikimate + H2O  (cytosol)
   Genes: BD12_RS15040
   MetaNetX MNXR55233

13. shikimate dehydrogenase, EC 1.1.1.25
   3-Dehydroshikimate + H+ + NADPH <=> NADP+ + Shikimate  (cytosol)
   Genes: BD12_RS06220 or BD12_RS15045 or WP_000451238.1 or WP_000383460.1
   MetaNetX MNXR55917

14. shikimate:NAD+ 3-oxidoreductase
   NAD+ + Shikimate <=> 3-Dehydroshikimate + H+ + NADH  (cytosol)
   Genes: WP_000383460.1

15. shikimate kinase, EC 2.7.1.71
   ATP + Shikimate => ADP + H+ + Shikimate 5-phosphate  (cytosol)
   Genes: 868190.3.3870_1.peg
   MetaNetX MNXR4842

16. 3-phosphoshikimate 1-carboxyvinyltransferase, EC 2.5.1.19
   Phosphoenolpyruvate + Shikimate 5-phosphate <=> 5-O-(1-Carboxyvinyl)-3-phosphoshikimate + phosphate  (cytosol)
   Genes: 868190.3.1020.peg
   MetaNetX MNXR4464

17. chorismate synthase, EC 4.2.3.5
   5-O-(1-Carboxyvinyl)-3-phosphoshikimate => chorismate + phosphate  (cytosol)
   Genes: 868190.3.2662_9.peg
   MetaNetX MNXR1160

18. chorismate mutase, EC 5.4.99.5
   chorismate => Prephenate  (cytosol)
   Genes: 868190.3.2976_10_13.peg or 868190.3.2977_10_23.peg or 868190.3.510_10.peg
   MetaNetX MNXR1159

19. L-arogenate:2-oxoglutarate aminotransferase, EC 2.6.1.57
   L-Arogenate + Oxaloacetate <=> L-aspartate + Prephenate  (cytosol)
   Genes: 868190.3.1043_21.peg or 868190.3.1624_21.peg or 868190.3.2320_20.peg or 868190.3.4553_16.peg or 868190.3.4866_21.peg
   MetaNetX MNXR8691

20. prephenate dehydratase, EC 4.2.1.51
   H+ + Prephenate => CO2 + H2O + keto-phenylpyruvate  (cytosol)
   Genes: 868190.3.2976_10_13.peg
   MetaNetX MNXR4404

21. Phenylalanine Transaminase, EC 2.6.1.1, 2.6.1.42, 2.6.1.5, 2.6.1.57, 2.6.1.58, 2.6.1.9
   2-Oxoglutarate + L-phenylalanine <=> L-glutamate + keto-phenylpyruvate  (cytosol)
   Genes: 868190.3.1043_21.peg or 868190.3.1624_21.peg or 868190.3.2320_20.peg or 868190.3.4553_16.peg or 868190.3.4866_21.peg
   Rhea 25155; KEGG R00694; MetaNetX MNXR102631

22. Phenylpyruvate:Oxygen Oxidoreductase (Hydroxylating, Decarboxylating), EC 1.13.11.27
   O2 + keto-phenylpyruvate => 2-Hydroxyphenylacetate + CO2  (cytosol)
   Genes: BD12_RS01685 or BD12_RS01685
   Rhea 31110; KEGG R01372; MetaNetX MNXR103126

23. L-quinate:NADP+ 3-oxidoreductase
   NADP+ + Quinate <=> 3-Dehydroquinate + H+ + NADPH  (cytosol)
   Genes: WP_000383460.1

24. Quinate:NAD+ 5-oxidoreductase
   NAD+ + Quinate <=> 3-Dehydroquinate + H+ + NADH  (cytosol)
   Genes: WP_000383460.1

25. Melilotate 3-monooxygenase, EC 1.14.13.4
   H+ + Melilotate + NADH + O2 => 3-(2,3-Dihydroxyphenyl)propanoate + H2O + NAD+  (cytosol)
   Genes: BD12_RS21630
   MetaNetX MNXR7422

26. L-Phenylalanine Carboxy-Lyase, EC 4.1.1.28, 4.1.1.53
   H+ + L-phenylalanine => CO2 + 2-phenylethanamine  (cytosol)
   Genes: BD12_RS03035 or WP_001005572.1
   Rhea 19720; KEGG R00699; MetaNetX MNXR102650

27. Phenylpropanoate Dioxygenase, EC 1.14.12.19
   H+ + NADH + O2 + Phenylpropanoate => cis-3-(3-carboxyethyl)-3,5-cyclohexadiene-1,2-diol + NAD+  (cytosol)
   Genes: BD12_RS10355 or BD12_RS10350 or (BD12_RS10345 and BD12_RS10335)
   MetaNetX MNXR4410

28. 2,3-dihydroxyphenylpropionate dehydrogenase, EC 1.3.1.87
   cis-3-(3-carboxyethyl)-3,5-cyclohexadiene-1,2-diol + NAD+ => 3-(2,3-Dihydroxyphenyl)propanoate + H+ + NADH  (cytosol)
   Genes: BD12_RS10340
   MetaNetX MNXR1582

29. Phenylacetaldehyde:NAD+ Oxidoreductase Phenylalanine Metabolism Styrene Degradation, EC 1.2.1.5
   H2O + NAD+ + phenylacetaldehyde => 2 H+ + NADH + phenylacetate  (cytosol)
   Genes: BD12_RS16220
   MetaNetX MNXR652

30. Phenylacetate Coenzyme A Ligase, EC 6.2.1.30
   ATP + CoA + phenylacetate => AMP + phenylacetyl-CoA(4-) + Diphosphate  (cytosol)
   Genes: BD12_RS16160
   Rhea 20959; KEGG R02539; MetaNetX MNXR102315

31. predicted multicomponent oxygenase/reductase subunit for phenylacetic acid degradation, EC 1.14.13.149
   H2O + O2 + phenylacetyl-CoA(4-) => cis-dihydrodiol derivative of phenylacetyl-CoA  (cytosol)

32. Beta-ketoadipyl-CoA thiolase, EC 2.3.1.16
   CoA + cis-dihydrodiol derivative of phenylacetyl-CoA + H2O => Acetyl-CoA + 3-hydroxyadipyl-CoA  (cytosol)